filtered-Reactions.tbl (DriesClose/Validation-PaRMMoSaHN): tetradecanoate biosynthesis (mitochondria)
Organism: an organism or community that the file does not name
24 reactions and 5 genes.

1. Tetradecanoyl-[acyl-carrier protein]:malonyl-[acyl-carrier-protein] C-acyltransferase (decarboxylating) (rxn05344_c0), EC 2.3.1.179, 2.3.1.41
   H+ + Myristoyl-ACP + Malonyl-acyl-carrierprotein- -> CO2 + 3-oxohexadecanoyl-acp + ACP  (cytosol)
   Genes: BPNJPA_01105 or BPNJPA_01115 or BPNJPA_01130
   KEGG R04968; MetaNetX MNXR109257

2. butyryl-[acyl-carrier protein]:malonyl-[acyl-carrier-protein] C-acyltransferase (decarboxylating) (rxn05346_c0), EC 2.3.1.179, 2.3.1.41
   H+ + Butyryl-ACP + Malonyl-acyl-carrierprotein- -> CO2 + 3-Oxohexanoyl-[acp] + ACP  (cytosol)
   Genes: BPNJPA_01105 or BPNJPA_01115 or BPNJPA_01130
   KEGG R04952; MetaNetX MNXR109245

3. Decanoyl-[acyl-carrier protein]:malonyl-[acyl-carrier-protein] C-acyltransferase (decarboxylating) (rxn05348_c0), EC 2.3.1.179, 2.3.1.41
   H+ + Decanoyl-ACP + Malonyl-acyl-carrierprotein- -> CO2 + 3-oxododecanoyl-acp + ACP  (cytosol)
   Genes: BPNJPA_01105 or BPNJPA_01115 or BPNJPA_01130
   KEGG R04963; MetaNetX MNXR109254

4. Octanoyl-[acyl-carrier protein]:malonyl-CoA C-acyltransferase(decarboxylating, oxoacyl- and enoyl-reducing and thioester-hydrolysing) (rxn05352_c0), EC 2.3.1.86, 2.3.1.85
   H+ + NADPH + (2E)-Octenoyl-[acp] -> NADP + Octanoyl-ACP  (cytosol)
   Genes: BPNJPA_01115 or BPNJPA_01120
   KEGG R04959; MetaNetX MNXR109250

5. Octanoyl-[acyl-carrier protein]:malonyl-[acyl-carrier-protein] C-acyltransferase (decarboxylating) (rxn05343_c0), EC 2.3.1.179, 2.3.1.41
   H+ + Octanoyl-ACP + Malonyl-acyl-carrierprotein- -> CO2 + 3-oxodecanoyl-acp + ACP  (cytosol)
   Genes: BPNJPA_01105 or BPNJPA_01115 or BPNJPA_01130
   KEGG R04960; MetaNetX MNXR109251

6. Dodecanoyl-[acyl-carrier protein]: malonyl-CoA C-acyltransferase(decarboxylating, oxoacyl- and enoyl-reducing and thioester-hydrolysing) (rxn05355_c0), EC 2.3.1.86, 2.3.1.85
   H+ + NADPH + (2E)-Dodecenoyl-[acp] -> NADP + Dodecanoyl-ACP  (cytosol)
   Genes: BPNJPA_01115 or BPNJPA_01120
   KEGG R04725; MetaNetX MNXR109081

7. dodecanoyl-[acyl-carrier-protein]:malonyl-[acyl-carrier-protein] C-acyltransferase (decarboxylating) (rxn05345_c0), EC 2.3.1.179, 2.3.1.41
   H+ + Dodecanoyl-ACP + Malonyl-acyl-carrierprotein- -> CO2 + 3-oxotetradecanoyl-acp + ACP  (cytosol)
   Genes: BPNJPA_01105 or BPNJPA_01115 or BPNJPA_01130
   KEGG R04726; MetaNetX MNXR109082

8. Dodecanoyl-[acyl-carrier-protein] hydrolase (rxn06556_c0), EC 3.1.2.21
   H2O + Dodecanoyl-ACP -> H+ + ACP + ddca  (cytosol)
   Genes: BPNJPA_05300
   KEGG R04014; MetaNetX MNXR108591

9. Hexanoyl-[acyl-carrier protein]:oxoacyl- and enoyl-reducing and thioester-hydrolysing) (rxn05357_c0), EC 2.3.1.86, 2.3.1.85
   H+ + NADPH + (2E)-Hexenoyl-[acp] -> NADP + Hexanoyl-ACP  (cytosol)
   Genes: BPNJPA_01115 or BPNJPA_01120
   KEGG R04956; MetaNetX MNXR109247

10. hexanoyl-[acyl-carrier protein]:malonyl-[acyl-carrier-protein] C-acyltransferase (decarboxylating) (rxn05350_c0), EC 2.3.1.179, 2.3.1.41
   H+ + Hexanoyl-ACP + Malonyl-acyl-carrierprotein- -> CO2 + 3-oxooctanoyl-acp + ACP  (cytosol)
   Genes: BPNJPA_01105 or BPNJPA_01115 or BPNJPA_01130
   KEGG R04957; MetaNetX MNXR109248

11. Acyl-[acyl-carrier protein]:NADP+ oxidoreductase (A-specific) (rxn05995_c0), EC 1.3.1.10, 1.3.1.104, 1.3.1.39
   H+ + NADPH + trans-2,3-Dehydroacyl-[acyl-carrier protein] -> NADP + Acyl-[acyl-carrier protein]  (cytosol)
   Genes: BPNJPA_01120
   KEGG R01404; MetaNetX MNXR106971

12. 3-oxoacyl-[acyl-carrier-protein] synthase (n-C12:1) (rxn07997_c0), EC 2.3.1.179, 2.3.1.41
   H+ + Malonyl-acyl-carrierprotein- + cis-dec-3-enoyl-[acyl-carrier protein] -> CO2 + ACP + 3-oxo-cis-dodec-5-enoyl-[acyl-carrier protein]  (cytosol)
   Genes: BPNJPA_01105

13. 3-oxoacyl-[acyl-carrier-protein] synthase (n-C14:1) (rxn07998_c0), EC 2.3.1.179, 2.3.1.41
   H+ + Malonyl-acyl-carrierprotein- + cis-dodec-5-enoyl-[acyl-carrier protein] -> CO2 + ACP + 3-oxo-cis-myristol-7-eoyl-[acyl-carrier protein]  (cytosol)
   Genes: BPNJPA_01105

14. 3-oxoacyl-[acyl-carrier-protein] synthase (n-C16:1) (rxn08000_c0), EC 2.3.1.179, 2.3.1.41
   H+ + Malonyl-acyl-carrierprotein- + Tetradecenoyl-ACP -> CO2 + ACP + 3-oxo-cis-palm-9-eoyl-[acyl-carrier protein]  (cytosol)
   Genes: BPNJPA_01105

15. 3-oxoacyl-[acyl-carrier-protein] synthase (n-C18:1) (rxn08002_c0), EC 2.3.1.179, 2.3.1.41
   H+ + Malonyl-acyl-carrierprotein- + Hexadecenoyl-ACP -> CO2 + ACP + 3-oxo-cis-vacc-11-enoyl-[acyl-carrier protein]  (cytosol)
   Genes: BPNJPA_01105

16. trans hexadecenoyl-[acp] reductase (NADPH, B-specific) (rxn08393_c0), EC 1.3.1.10, 1.3.1.104, 1.3.1.39
   H+ + NADPH + (2E)-Hexadecenoyl-[acp] <-> NADP + Palmitoyl-ACP  (cytosol)
   Genes: BPNJPA_01120

17. 3-oxoacyl-[acyl-carrier-protein] synthase (n-C18:0) (rxn08001_c0), EC 2.3.1.179, 2.3.1.41
   H+ + Malonyl-acyl-carrierprotein- + Palmitoyl-ACP -> CO2 + ACP + 3-Oxooctadecanoyl-[acyl-carrier protein]  (cytosol)
   Genes: BPNJPA_01105

18. b-ketoacyl synthetase (Iso-C14:0) (rxn13667_c0), EC 2.3.1.179, 2.3.1.41
   12 H+ + 8 NADPH + 4 Malonyl-acyl-carrierprotein- + Iso-C6:0 ACP -> 4 CO2 + 4 H2O + 8 NADP + 4 ACP + Iso-C14:0 ACP  (cytosol)
   Genes: BPNJPA_01105

19. b-ketoacyl synthetase (Iso-C15:0) (rxn13668_c0), EC 2.3.1.179, 2.3.1.41
   12 H+ + 8 NADPH + 4 Malonyl-acyl-carrierprotein- + Iso-C7:0 ACP -> 4 CO2 + 4 H2O + 8 NADP + 4 ACP + iso-C15:0 ACP  (cytosol)
   Genes: BPNJPA_01105

20. b-ketoacyl synthetase (C15:0) (rxn13669_c0), EC 2.3.1.179, 2.3.1.41
   15 H+ + 10 NADPH + 5 Malonyl-acyl-carrierprotein- + Fatty Acid (n-C5:0 ACP) -> 5 CO2 + 5 H2O + 10 NADP + 5 ACP + pentadecanoyl-ACP (n-C15:0ACP)  (cytosol)
   Genes: BPNJPA_01105

21. b-ketoacyl synthetase (Iso-C16:0) (rxn13671_c0), EC 2.3.1.179, 2.3.1.41
   15 H+ + 10 NADPH + 5 Malonyl-acyl-carrierprotein- + Iso-C6:0 ACP -> 5 CO2 + 5 H2O + 10 NADP + 5 ACP + Iso-C16:0 ACP  (cytosol)
   Genes: BPNJPA_01105

22. b-ketoacyl synthetase (C17:0) (rxn13673_c0), EC 2.3.1.179, 2.3.1.41
   18 H+ + 12 NADPH + 6 Malonyl-acyl-carrierprotein- + Fatty Acid (n-C5:0 ACP) -> 6 CO2 + 6 H2O + 12 NADP + 6 ACP + heptadecanoyl-ACP (n-C17:0ACP)  (cytosol)
   Genes: BPNJPA_01105

23. MALONYL-ACPDECARBOX-RXN (rxn27984_c0), EC 2.3.1.179, 2.3.1.41
   H+ + Malonyl-acyl-carrierprotein- -> CO2 + Acetyl-ACP  (cytosol)
   Genes: BPNJPA_01105

24. Acyl-[acyl-carrier-protein]:malonyl-[acyl-carrier-protein] C-acyltransferase (decarboxylating) (rxn05347_c0), EC 2.3.1.179, 2.3.1.41
   H+ + Malonyl-acyl-carrierprotein- + Acetyl-ACP -> CO2 + Acetoacetyl-ACP + ACP  (cytosol)
   Genes: BPNJPA_01105 or BPNJPA_01115 or BPNJPA_01130
   KEGG R04355; MetaNetX MNXR100912